KBase model GCF_001655245.1: Methane metabolism
Organism: Mycolicibacterium vaccae 95051
3 reactions and 4 genes.
The model file names no subsystems; reactions are grouped by the subsystem or pathway that their identifiers have in BiGG, VMH, KEGG or MetaCyc, so a group may be only a fragment of its pathway.

- ATP + D-fructose-6-phosphate <=> ADP + H+ + D-fructose-1,6-bisphosphate in the cytosol. ATP:D-fructose-6-phosphate 1-phosphotransferase (EC 2.7.1.11), encoded by MYVA_RS09740.
- H2O + D-fructose-1,6-bisphosphate => Phosphate + D-fructose-6-phosphate in the cytosol. D-Fructose-1,6-bisphosphate 1-phosphohydrolase (EC 3.1.3.11), encoded by MYVA_RS21810.
- D-fructose-1,6-bisphosphate <=> Glycerone-phosphate + Glyceraldehyde3-phosphate in the cytosol. D-fructose-1,6-bisphosphate D-glyceraldehyde-3-phosphate-lyase (glycerone-phosphate-forming) (EC 4.1.2.13), encoded by MYVA_RS02455 or MYVA_RS13500.